Cardiolipin Biosynthesis CL(10:0/i-13:0/17:0/a-17:0) (PW182403)

Organism: Homo sapiens
Category: Metabolic

Description:
Cardiolipin (CL) is an important component of the inner mitochondrial membrane where it constitutes about 20% of the total lipid composition. It is essential for the optimal function of numerous enzymes that are involved in mitochondrial energy metabolism (Wikipedia). Cardiolipin biosynthesis occurs mainly in the mitochondria, but there also exists an alternative synthesis route for CDP-diacylglycerol that takes place in the endoplasmic reticulum. This second route may supplement this pathway. All membrane-localized enzymes are coloured dark green in the image. First, dihydroxyacetone phosphate (or glycerone phosphate) from glycolysis is used by the cytosolic enzyme glycerol-3-phosphate dehydrogenase [NAD(+)] to synthesize sn-glycerol 3-phosphate. Second, the mitochondrial outer membrane enzyme glycerol-3-phosphate acyltransferase esterifies an acyl-group to the sn-1 position of sn-glycerol 3-phosphate to form 1-acyl-sn-glycerol 3-phosphate (lysophosphatidic acid or LPA). Third, the enzyme 1-acyl-sn-glycerol-3-phosphate acyltransferase converts LPA into phosphatidic acid (PA or 1,2-diacyl-sn-glycerol 3-phosphate) by esterifying an acyl-group to the sn-2 position of the glycerol backbone. PA is then transferred to the inner mitochondrial membrane to continue cardiolipin synthesis. Fourth, magnesium-dependent phosphatidate cytidylyltransferase catalyzes the conversion of PA into CDP-diacylglycerol. Fifth, CDP-diacylglycerol--glycerol-3-phosphate 3-phosphatidyltransferase synthesizes phosphatidylglycerophosphate (PGP). Sixth, phosphatidylglycerophosphatase and protein-tyrosine phosphatase dephosphorylates PGP to form phosphatidylglycerol (PG). Last, cardiolipin synthase catalyzes the synthesis of cardiolipin by transferring a phosphatidyl group from a second CDP-diacylglycerol to PG. It requires a divalent metal cation cofactor.

References:
PMID 16678169, PMID 21173190, PMID 22409430, PMID 18238778